# Metabolic pathways - Clostridium botulinum E3 (part 2 of 6)
KEGG pathway cbt01100
Organism: Clostridium botulinum E3 (Prokaryotes > Bacteria > Clostridia > Clostridium)
The steps and any description are KEGG's general ones. This genome's genes are matched to them by orthology.

## Threonine biosynthesis, aspartate => homoserine => threonine (module M00018, complete in this genome)
3. L-Aspartate 4-semialdehyde <=> L-Homoserine. L-Homoserine + NAD+ <=> L-Aspartate 4-semialdehyde + NADH + H+ (R01773, EC 1.1.1.3). Catalysed by homoserine dehydrogenase: hom (CLH_0975). Alternatively: L-Homoserine + NADP+ <=> L-Aspartate 4-semialdehyde + NADPH + H+ (R01775, EC 1.1.1.3). Catalysed by homoserine dehydrogenase: hom.
4. L-Homoserine <=> O-Phospho-L-homoserine. ATP + L-Homoserine <=> ADP + O-Phospho-L-homoserine (R01771, EC 2.7.1.39). Catalysed by homoserine kinase: thrB (CLH_2638).
5. O-Phospho-L-homoserine <=> L-Threonine. O-Phospho-L-homoserine + H2O <=> L-Threonine + Orthophosphate (R01466, EC 4.2.3.1). Catalysed by threonine synthase: thrC (CLH_2639).

## Pyrimidine deoxyribonucleotide biosynthesis, UDP => dTTP (module M00938, complete in this genome)
1. UDP <=> dUDP. Reaction R02018 (CLH_0284, CLH_0285), as in step 7 of module M00053.
2. dUDP <=> dUTP. Reaction R02331 (CLH_0927), as in step 8 of module M00053.
3. dUTP <=> dUMP. dUTP + H2O <=> dUMP + Diphosphate (R02100, EC 3.6.1.23). Catalysed by dUTP diphosphatase: dut (CLH_0729).
4. dUMP <=> dTMP. dUMP + 5,10-Methylenetetrahydrofolate <=> Dihydrofolate + dTMP (R02101, EC 2.1.1.45). Catalysed by thymidylate synthase: thyA (CLH_3227).
5. dTMP <=> dTDP. ATP + dTMP <=> ADP + dTDP (R02094, EC 2.7.4.9). Catalysed by dTMP kinase: CLH_0196.
6. dTDP <=> dTTP. ATP + dTDP <=> ADP + dTTP (R02093, EC 2.7.4.6). Catalysed by nucleoside-diphosphate kinase: CLH_0927.

## Adenine ribonucleotide degradation, AMP => Urate (module M00958, complete in this genome)
1. AMP <=> IMP. Reaction R00181. No gene is listed for this step.
2. IMP <=> Inosine. IMP + H2O <=> Inosine + Orthophosphate (R01126, EC 3.1.3.5). Catalysed by 5'-nucleotidase: CLH_1664; 5'/3'-nucleotidase: surE (CLH_2744); 5'-nucleotidase / UDP-sugar diphosphatase: CLH_2586.
3. From the substrate of step 1: AMP <=> Adenosine. AMP + H2O <=> Adenosine + Orthophosphate (R00183, EC 3.1.3.5). Catalysed by 5'-nucleotidase: CLH_1664; 5'/3'-nucleotidase: surE; 5'-nucleotidase / UDP-sugar diphosphatase: CLH_2586.
4. Adenosine <=> Inosine. Adenosine + H2O <=> Inosine + Ammonia (R01560, EC 3.5.4.4). Catalysed by purine-nucleoside/S-methyl-5'-thioadenosine phosphorylase / adenosine deaminase: CLH_1145.
5. Inosine <=> Hypoxanthine. Inosine + Orthophosphate <=> Hypoxanthine + alpha-D-Ribose 1-phosphate (R01863, EC 2.4.2.1). Catalysed by purine-nucleoside phosphorylase: CLH_1894; purine-nucleoside phosphorylase: deoD (CLH_1498), deoD (CLH_2721); purine-nucleoside/S-methyl-5'-thioadenosine phosphorylase / adenosine deaminase: CLH_1145.
6. Hypoxanthine <=> Xanthine. Hypoxanthine + NAD+ + H2O <=> Xanthine + NADH + H+ (R01768, EC 1.17.1.4). Catalysed by xanthine dehydrogenase molybdenum-binding subunit: CLH_0597; xanthine dehydrogenase FAD-binding subunit: CLH_0598; xanthine dehydrogenase iron-sulfur-binding subunit: CLH_0599.
7. Xanthine <=> Urate. Xanthine + NAD+ + H2O <=> Urate + NADH + H+ (R02103, EC 1.17.1.4). Catalysed by xanthine dehydrogenase molybdenum-binding subunit: CLH_0597; xanthine dehydrogenase FAD-binding subunit: CLH_0598; xanthine dehydrogenase iron-sulfur-binding subunit: CLH_0599.

## Ornithine biosynthesis, glutamate => ornithine (module M00028, complete in this genome)
1. L-Glutamate <=> N-Acetyl-L-glutamate. Acetyl-CoA + L-Glutamate <=> CoA + N-Acetyl-L-glutamate (R00259, EC 2.3.1.1). Catalysed by glutamate N-acetyltransferase / amino-acid N-acetyltransferase: argJ (CLH_2868).
2. N-Acetyl-L-glutamate <=> N-Acetyl-L-glutamate 5-phosphate. ATP + N-Acetyl-L-glutamate <=> ADP + N-Acetyl-L-glutamate 5-phosphate (R02649, EC 2.7.2.8). Catalysed by acetylglutamate kinase: argB (CLH_2869).
3. N-Acetyl-L-glutamate 5-phosphate <=> N-Acetyl-L-glutamate 5-semialdehyde. N-Acetyl-L-glutamate 5-semialdehyde + Orthophosphate + NADP+ <=> N-Acetyl-L-glutamate 5-phosphate + NADPH + H+ (R03443, EC 1.2.1.38). Catalysed by N-acetyl-gamma-glutamyl-phosphate reductase: argC (CLH_2867).
4. N-Acetyl-L-glutamate 5-semialdehyde <=> N-Acetylornithine. N-Acetylornithine + 2-Oxoglutarate <=> N-Acetyl-L-glutamate 5-semialdehyde + L-Glutamate (R02283, EC 2.6.1.11). Catalysed by acetylornithine/N-succinyldiaminopimelate aminotransferase: CLH_2870.
5. N-Acetylornithine <=> L-Ornithine. N-Acetylornithine + L-Glutamate <=> L-Ornithine + N-Acetyl-L-glutamate (R02282, EC 2.3.1.35). Catalysed by glutamate N-acetyltransferase / amino-acid N-acetyltransferase: argJ.

## Guanine ribonucleotide biosynthesis, IMP => GDP,GTP (module M00050, complete in this genome)
1. IMP <=> Xanthosine 5'-phosphate. IMP + NAD+ + H2O <=> Xanthosine 5'-phosphate + NADH + H+ (R01130, EC 1.1.1.205). Catalysed by IMP dehydrogenase: guaB (CLH_0376).
2. Xanthosine 5'-phosphate <=> GMP. ATP + Xanthosine 5'-phosphate + Ammonia <=> AMP + Diphosphate + GMP (R01230, EC 6.3.5.2). Catalysed by GMP synthase (glutamine-hydrolysing): guaA (CLH_0377). Alternatively: ATP + Xanthosine 5'-phosphate + L-Glutamine + H2O <=> AMP + Diphosphate + GMP + L-Glutamate (R01231, EC 6.3.5.2). Catalysed by GMP synthase (glutamine-hydrolysing): guaA.
3. GMP <=> GDP. ATP + GMP <=> ADP + GDP (R00332, EC 2.7.4.8). Catalysed by guanylate kinase: gmk (CLH_1162).
4. GDP <=> GTP. ATP + GDP <=> ADP + GTP (R00330, EC 2.7.4.6). Catalysed by nucleoside-diphosphate kinase: CLH_0927.

## Pyrimidine ribonucleotide biosynthesis, UMP => UDP/UTP,CDP/CTP (module M00052, complete in this genome)
1. UMP <=> UDP. ATP + UMP <=> ADP + UDP (R00158, EC 2.7.4.22). Catalysed by uridylate kinase: pyrH (CLH_1211).
2. UDP <=> UTP. ATP + UDP <=> ADP + UTP (R00156, EC 2.7.4.6). Catalysed by nucleoside-diphosphate kinase: CLH_0927.
3. UTP <=> CTP. ATP + UTP + Ammonia <=> ADP + Orthophosphate + CTP (R00571, EC 6.3.4.2). Catalysed by CTP synthase: pyrG (CLH_0468). Alternatively: ATP + UTP + L-Glutamine + H2O <=> ADP + Orthophosphate + CTP + L-Glutamate (R00573, EC 6.3.4.2). Catalysed by CTP synthase: pyrG.
4. CTP <=> CDP. ATP + CDP <=> ADP + CTP (R00570, EC 2.7.4.6). Catalysed by nucleoside-diphosphate kinase: CLH_0927.

## NAD biosynthesis, aspartate => quinolinate => NAD (module M00115, complete in this genome)
1. L-Aspartate <=> Iminoaspartate. L-Aspartate + Oxygen <=> Iminoaspartate + Hydrogen peroxide (R00481, EC 1.4.3.16). Catalysed by L-aspartate oxidase: CLH_2772.
2. Iminoaspartate <=> Quinolinate. Quinolinate + 2 H2O + Orthophosphate <=> Iminoaspartate + Glycerone phosphate (R04292, EC 2.5.1.72). Catalysed by quinolinate synthase: nadA (CLH_2773).
3. Quinolinate <=> Nicotinate D-ribonucleotide. Nicotinate D-ribonucleotide + Diphosphate + CO2 <=> Quinolinate + 5-Phospho-alpha-D-ribose 1-diphosphate (R03348, EC 2.4.2.19). Catalysed by nicotinate-nucleotide pyrophosphorylase (carboxylating): nadC (CLH_2771).
4. Nicotinate D-ribonucleotide <=> Deamino-NAD+. ATP + Nicotinate D-ribonucleotide <=> Diphosphate + Deamino-NAD+ (R03005, EC 2.7.7.18). Catalysed by nicotinate-nucleotide adenylyltransferase: nadD (CLH_0567).
5. Deamino-NAD+ <=> NAD+. ATP + Deamino-NAD+ + L-Glutamine + H2O <=> AMP + Diphosphate + NAD+ + L-Glutamate (R00257, EC 6.3.5.1). Catalysed by NAD+ synthase (glutamine-hydrolysing): nadE (CLH_1023).

## Pantothenate biosynthesis, valine/L-aspartate => pantothenate (module M00119, complete in this genome)
1. L-Valine <=> 3-Methyl-2-oxobutanoic acid. Reaction R01214 (CLH_0760, ilvE), as in step 5 of module M00019.
2. 3-Methyl-2-oxobutanoic acid <=> 2-Dehydropantoate. 5,10-Methylenetetrahydrofolate + 3-Methyl-2-oxobutanoic acid + H2O <=> Tetrahydrofolate + 2-Dehydropantoate (R01226, EC 2.1.2.11). Catalysed by 3-methyl-2-oxobutanoate hydroxymethyltransferase: panB (CLH_1680).
3. 2-Dehydropantoate <=> (R)-Pantoate. (R)-Pantoate + NADP+ <=> 2-Dehydropantoate + NADPH + H+ (R02472, EC 1.1.1.169). Catalysed by 2-dehydropantoate 2-reductase: panE (CLH_1071).
4. New starting compound: L-Aspartate <=> beta-Alanine. L-Aspartate <=> beta-Alanine + CO2 (R00489, EC 4.1.1.11). Catalysed by aspartate 1-decarboxylase: panD (CLH_1682).
5. (R)-Pantoate + beta-Alanine <=> Pantothenate. ATP + (R)-Pantoate + beta-Alanine <=> AMP + Diphosphate + Pantothenate (R02473, EC 6.3.2.1). Catalysed by pantoate--beta-alanine ligase: panC (CLH_1681).

## Pentose phosphate pathway, non-oxidative phase, fructose-6P => ribose-5P (module M00007, complete in this genome)
1. D-Fructose 6-phosphate + D-Glyceraldehyde 3-phosphate <=> D-Erythrose 4-phosphate + D-Xylulose 5-phosphate (R01067, EC 2.2.1.1). Catalysed by transketolase: CLH_1496, CLH_1497, CLH_3106, CLH_3107, CLH_3323, CLH_3324.
2. D-Erythrose 4-phosphate + D-Fructose 6-phosphate <=> Sedoheptulose 7-phosphate + D-Glyceraldehyde 3-phosphate. Sedoheptulose 7-phosphate + D-Glyceraldehyde 3-phosphate <=> D-Erythrose 4-phosphate + D-Fructose 6-phosphate (R08575, EC 2.2.1.2). Catalysed by transaldolase: CLH_1499.
3. Sedoheptulose 7-phosphate + D-Glyceraldehyde 3-phosphate <=> D-Ribose 5-phosphate + D-Xylulose 5-phosphate (R01641, EC 2.2.1.1). Catalysed by transketolase: CLH_1496, CLH_1497, CLH_3106, CLH_3107, CLH_3323, CLH_3324.
4. D-Xylulose 5-phosphate <=> D-Ribulose 5-phosphate. D-Ribulose 5-phosphate <=> D-Xylulose 5-phosphate (R01529, EC 5.1.3.1). Catalysed by ribulose-phosphate 3-epimerase: rpe (CLH_1174).
5. D-Ribulose 5-phosphate <=> D-Ribose 5-phosphate. D-Ribose 5-phosphate <=> D-Ribulose 5-phosphate (R01056, EC 5.3.1.6). Catalysed by ribose 5-phosphate isomerase B: rpiB (CLH_0478).

## Coenzyme A biosynthesis, pantothenate => CoA (module M00120, complete in this genome)
1. Pantothenate <=> D-4'-Phosphopantothenate. ATP + Pantothenate <=> ADP + D-4'-Phosphopantothenate (R03018, EC 2.7.1.33). Catalysed by type III pantothenate kinase: coaX (CLH_0167).
2. D-4'-Phosphopantothenate <=> (R)-4'-Phosphopantothenoyl-L-cysteine. CTP + D-4'-Phosphopantothenate + L-Cysteine <=> CMP + Diphosphate + (R)-4'-Phosphopantothenoyl-L-cysteine (R04231, EC 6.3.2.5). Catalysed by phosphopantothenoylcysteine decarboxylase / phosphopantothenate---cysteine ligase: coaBC (CLH_1164).
3. (R)-4'-Phosphopantothenoyl-L-cysteine <=> Pantetheine 4'-phosphate. (R)-4'-Phosphopantothenoyl-L-cysteine <=> Pantetheine 4'-phosphate + CO2 (R03269, EC 4.1.1.36). Catalysed by phosphopantothenoylcysteine decarboxylase / phosphopantothenate---cysteine ligase: coaBC.
4. Pantetheine 4'-phosphate <=> Dephospho-CoA. ATP + Pantetheine 4'-phosphate <=> Diphosphate + Dephospho-CoA (R03035, EC 2.7.7.3). Catalysed by pantetheine-phosphate adenylyltransferase: coaD (CLH_1181).
5. Dephospho-CoA <=> CoA. ATP + Dephospho-CoA <=> ADP + CoA (R00130, EC 2.7.1.24). Catalysed by dephospho-CoA kinase: coaE (CLH_2396).

## Adenine ribonucleotide biosynthesis, IMP => ADP,ATP (module M00049, complete in this genome)
1. IMP <=> N6-(1,2-Dicarboxyethyl)-AMP. GTP + IMP + L-Aspartate <=> GDP + Orthophosphate + N6-(1,2-Dicarboxyethyl)-AMP (R01135, EC 6.3.4.4). Catalysed by adenylosuccinate synthase: purA (CLH_3370).
2. N6-(1,2-Dicarboxyethyl)-AMP <=> AMP. N6-(1,2-Dicarboxyethyl)-AMP <=> Fumarate + AMP (R01083, EC 4.3.2.2). Catalysed by adenylosuccinate lyase: purB (CLH_1243).
3. AMP <=> ADP. ATP + AMP <=> 2 ADP (R00127, EC 2.7.4.3). Catalysed by adenylate kinase: adk (CLH_0258).
4. ADP <=> ATP. ATP + NDP <=> ADP + Nucleoside triphosphate (R00331, EC 2.7.4.6). Catalysed by nucleoside-diphosphate kinase: CLH_0927.

## Polyamine biosynthesis, arginine => agmatine => putrescine => spermidine (module M00133, complete in this genome)
1. L-Arginine <=> Agmatine. L-Arginine <=> Agmatine + CO2 (R00566, EC 4.1.1.19). Catalysed by arginine decarboxylase: CLH_0946.
2. Agmatine <=> Putrescine. Agmatine + H2O <=> Putrescine + Urea (R01157, EC 3.5.3.11). Catalysed by agmatinase: speB (CLH_0951).
3. New starting compound: S-Adenosyl-L-methionine <=> S-Adenosylmethioninamine. S-Adenosyl-L-methionine + H+ <=> S-Adenosylmethioninamine + CO2 (R00178, EC 4.1.1.50). Catalysed by S-adenosylmethionine decarboxylase: speD (CLH_0945).
4. S-Adenosylmethioninamine + Putrescine <=> Spermidine. S-Adenosylmethioninamine + Putrescine <=> 5'-Methylthioadenosine + Spermidine (R01920, EC 2.5.1.16). Catalysed by spermidine synthase: speE (CLH_0947).

## C1-unit interconversion, prokaryotes (module M00140, complete in this genome)
1. Tetrahydrofolate <=> 5,10-Methylenetetrahydrofolate. 5,10-Methylenetetrahydrofolate + Glycine + H2O <=> Tetrahydrofolate + L-Serine (R00945, EC 2.1.2.1). Catalysed by glycine hydroxymethyltransferase: glyA (CLH_1018).
2. 5,10-Methylenetetrahydrofolate <=> 5,10-Methenyltetrahydrofolate. 5,10-Methylenetetrahydrofolate + NADP+ <=> 5,10-Methenyltetrahydrofolate + NADPH (R01220, EC 1.5.1.5). Catalysed by methylenetetrahydrofolate dehydrogenase (NADP+) / methenyltetrahydrofolate cyclohydrolase: folD (CLH_2170).
3. 5,10-Methenyltetrahydrofolate <=> 10-Formyltetrahydrofolate. 5,10-Methenyltetrahydrofolate + H2O <=> 10-Formyltetrahydrofolate + H+ (R01655, EC 3.5.4.9). Catalysed by methylenetetrahydrofolate dehydrogenase (NADP+) / methenyltetrahydrofolate cyclohydrolase: folD; methenyltetrahydrofolate cyclohydrolase: CLH_2222.
4. 10-Formyltetrahydrofolate <=> Tetrahydrofolate. Tetrahydrofolate + Formate + ATP <=> ADP + Orthophosphate + 10-Formyltetrahydrofolate (R00943, EC 6.3.4.3). Catalysed by formate--tetrahydrofolate ligase: fhs (CLH_0166).

## Leucine biosynthesis, 2-oxoisovalerate => 2-oxoisocaproate (module M00432, complete in this genome)
1. 3-Methyl-2-oxobutanoic acid + Acetyl-CoA <=> alpha-Isopropylmalate. alpha-Isopropylmalate + CoA <=> Acetyl-CoA + 3-Methyl-2-oxobutanoic acid + H2O (R01213, EC 2.3.3.13). Catalysed by 2-isopropylmalate synthase: leuA (CLH_1270).
2. alpha-Isopropylmalate => (2R,3S)-3-Isopropylmalate. alpha-Isopropylmalate <=> 2-Isopropylmaleate + H2O (R03968, EC 4.2.1.33). Catalysed by 3-isopropylmalate/(R)-2-methylmalate dehydratase large subunit: leuC (CLH_0303); 3-isopropylmalate/(R)-2-methylmalate dehydratase small subunit: leuD (CLH_0304). Then: (2R,3S)-3-Isopropylmalate <=> 2-Isopropylmaleate + H2O (R04001, EC 4.2.1.33). Catalysed by 3-isopropylmalate/(R)-2-methylmalate dehydratase large subunit: leuC; 3-isopropylmalate/(R)-2-methylmalate dehydratase small subunit: leuD.
3. (2R,3S)-3-Isopropylmalate <=> 4-Methyl-2-oxopentanoate. (2R,3S)-3-Isopropylmalate + NAD+ <=> (2S)-2-Isopropyl-3-oxosuccinate + NADH + H+ (R04426, EC 1.1.1.85). Catalysed by 3-isopropylmalate dehydrogenase: leuB (CLH_0305). Then: 4-Methyl-2-oxopentanoate + CO2 <=> (2S)-2-Isopropyl-3-oxosuccinate (R01652). Non-enzymatic.

## Fatty acid biosynthesis, initiation (module M00082, complete in this genome)
1. Acetyl-CoA <=> Malonyl-CoA. ATP + Acetyl-CoA + HCO3- <=> ADP + Orthophosphate + Malonyl-CoA (R00742, EC 6.4.1.2). Catalysed by acetyl-CoA carboxylase, biotin carboxylase subunit: accC (CLH_1088); acetyl-CoA carboxylase carboxyl transferase subunit alpha: accA (CLH_1090); acetyl-CoA carboxylase carboxyl transferase subunit beta: accD (CLH_1089); acetyl-CoA carboxylase biotin carboxyl carrier protein: accB (CLH_1086).
2. Malonyl-CoA <=> Malonyl-[acyl-carrier protein]. Malonyl-CoA + Acyl-carrier protein <=> CoA + Malonyl-[acyl-carrier protein] (R01626, EC 2.3.1.39). Catalysed by [acyl-carrier-protein] S-malonyltransferase: fabD (CLH_1083).
3. From the substrate of step 1: Acetyl-CoA <=> Acetyl-[acyl-carrier protein]. Reaction R01624. No gene is listed for this step.
4. Acetyl-[acyl-carrier protein] + Malonyl-[acyl-carrier protein] <=> Acetoacetyl-[acp]. Reaction R04355 (fabF), as in step 1 of module M00083.
Alternative to steps 3-4: Acetyl-CoA + Malonyl-[acyl-carrier protein] <=> Acetoacetyl-[acp]. Acetyl-CoA + Malonyl-[acyl-carrier protein] <=> Acetoacetyl-[acp] + CoA + CO2 (R10707, EC 2.3.1.180). Catalysed by 3-oxoacyl-[acyl-carrier-protein] synthase III: CLH_0634, fabH (CLH_1080).

## Pyruvate oxidation, pyruvate => acetyl-CoA (module M00307, complete in this genome)
1. Pyruvate + Thiamin diphosphate => 2-(alpha-Hydroxyethyl)thiamine diphosphate. Pyruvate + Thiamin diphosphate <=> 2-(alpha-Hydroxyethyl)thiamine diphosphate + CO2 (R00014, EC 2.2.1.6). Catalysed by acetolactate synthase I/II/III large subunit: ilvB, CLH_3025; acetolactate synthase I/III small subunit: ilvN.
2. 2-(alpha-Hydroxyethyl)thiamine diphosphate + Enzyme N6-(lipoyl)lysine => [Dihydrolipoyllysine-residue acetyltransferase] S-acetyldihydrolipoyllysine + Thiamin diphosphate. Reaction R03270. No gene is listed for this step.
3. [Dihydrolipoyllysine-residue acetyltransferase] S-acetyldihydrolipoyllysine => Acetyl-CoA + Enzyme N6-(dihydrolipoyl)lysine. Reaction R02569. No gene is listed for this step.
Alternative to steps 1-3: Pyruvate <=> Acetyl-CoA. Pyruvate + CoA + NAD+ <=> Acetyl-CoA + CO2 + NADH + H+ (R00209, EC 1.2.1.104). Catalysed by dihydrolipoyl dehydrogenase: lpdA (CLH_3138). Alternatively: 2 Reduced ferredoxin + Acetyl-CoA + CO2 + 2 H+ <=> 2 Oxidized ferredoxin + Pyruvate + CoA (R01196, EC 1.2.7.1). Catalysed by pyruvate-ferredoxin/flavodoxin oxidoreductase: nifJ (CLH_0756), nifJ (CLH_2077). Alternatively: Pyruvate + CoA + Oxidized flavodoxin <=> Acetyl-CoA + CO2 + Reduced flavodoxin (R10866, EC 1.2.8.1). Catalysed by pyruvate-ferredoxin/flavodoxin oxidoreductase: nifJ.
4. Enzyme N6-(dihydrolipoyl)lysine <=> Enzyme N6-(lipoyl)lysine. Enzyme N6-(dihydrolipoyl)lysine + NAD+ <=> Enzyme N6-(lipoyl)lysine + NADH + H+ (R07618, EC 1.8.1.4). Catalysed by dihydrolipoyl dehydrogenase: lpdA.

## dTDP-L-Rha biosynthesis, Glc-1P => dTDP-L-Rha (module M00793, complete in this genome)
1. D-Glucose 1-phosphate <=> dTDP-glucose. dTTP + D-Glucose 1-phosphate <=> Diphosphate + dTDP-glucose (R02328, EC 2.7.7.24). Catalysed by glucose-1-phosphate thymidylyltransferase: rfbA (CLH_3004), rfbA (CLH_3198).
2. dTDP-glucose <=> dTDP-4-oxo-6-deoxy-D-glucose. dTDP-glucose <=> dTDP-4-oxo-6-deoxy-D-glucose + H2O (R06513, EC 4.2.1.46). Catalysed by dTDP-glucose 4,6-dehydratase: rfbB_1 (CLH_3002), rfbB_2 (CLH_3195).
3. dTDP-4-oxo-6-deoxy-D-glucose <=> dTDP-4-dehydro-beta-L-rhamnose (R06514, EC 5.1.3.13). Catalysed by dTDP-4-dehydrorhamnose 3,5-epimerase: rfbC (CLH_3003), rfbC (CLH_3197), rfbC (CLH_3214).
4. dTDP-4-dehydro-beta-L-rhamnose <=> dTDP-L-rhamnose. dTDP-L-rhamnose + NADP+ <=> dTDP-4-dehydro-beta-L-rhamnose + NADPH + H+ (R02777, EC 1.1.1.133). Catalysed by dTDP-4-dehydrorhamnose reductase: rfbD (CLH_3000), rfbD (CLH_3196).

## Glycogen biosynthesis, glucose-1P => glycogen/starch (module M00854, complete in this genome)
1. D-Glucose 1-phosphate <=> UDP-glucose. UTP + D-Glucose 1-phosphate <=> Diphosphate + UDP-glucose (R00289, EC 2.7.7.9). Catalysed by UTP--glucose-1-phosphate uridylyltransferase: galU (CLH_2921), galU (CLH_3194).
2. UDP-glucose <=> Amylose. Reaction R00292. No gene is listed for this step.
3. From the substrate of step 1: D-Glucose 1-phosphate <=> ADP-glucose. ATP + D-Glucose 1-phosphate <=> Diphosphate + ADP-glucose (R00948, EC 2.7.7.27). Catalysed by glucose-1-phosphate adenylyltransferase: glgD (CLH_3162), glgC (CLH_3163).
4. ADP-glucose <=> Amylose. ADP-glucose + Amylose <=> ADP + Amylose (R02421, EC 2.4.1.21). Catalysed by starch synthase: CLH_3166.
5. Amylose <=> Starch (R02110, EC 2.4.1.18). Catalysed by 1,4-alpha-glucan branching enzyme: glgB (CLH_3167).

## Guanine ribonucleotide degradation, GMP => Urate (module M00959, complete in this genome)
1. GMP <=> Guanosine. GMP + H2O <=> Guanosine + Orthophosphate (R01227, EC 3.1.3.5). Catalysed by 5'-nucleotidase: CLH_1664; 5'/3'-nucleotidase: surE; 5'-nucleotidase / UDP-sugar diphosphatase: CLH_2586.
2. Guanosine <=> Guanine. Guanosine + Orthophosphate <=> Guanine + alpha-D-Ribose 1-phosphate (R02147, EC 2.4.2.1). Catalysed by purine-nucleoside phosphorylase: CLH_1894; purine-nucleoside phosphorylase: deoD; purine-nucleoside/S-methyl-5'-thioadenosine phosphorylase / adenosine deaminase: CLH_1145.
3. Guanine <=> Xanthine. Guanine + H2O <=> Xanthine + Ammonia (R01676, EC 3.5.4.3). Catalysed by guanine deaminase: guaD (CLH_0596).
4. Xanthine <=> Urate. Reaction R02103 (CLH_0597, CLH_0598, CLH_0599), as in step 7 of module M00958.

## Thiamine salvage pathway, HMP/HET => TMP (module M00899, complete in this genome)
1. 5-(2-Hydroxyethyl)-4-methylthiazole <=> 4-Methyl-5-(2-phosphooxyethyl)thiazole. ATP + 5-(2-Hydroxyethyl)-4-methylthiazole <=> ADP + 4-Methyl-5-(2-phosphooxyethyl)thiazole (R04448, EC 2.7.1.50). Catalysed by hydroxyethylthiazole kinase: thiM (CLH_2856).
2. New starting compound: 4-Amino-5-hydroxymethyl-2-methylpyrimidine <=> 4-Amino-2-methyl-5-(phosphooxymethyl)pyrimidine. ATP + 4-Amino-5-hydroxymethyl-2-methylpyrimidine <=> ADP + 4-Amino-2-methyl-5-(phosphooxymethyl)pyrimidine (R03471, EC 2.7.1.49). Catalysed by hydroxymethylpyrimidine/phosphomethylpyrimidine kinase: thiD (CLH_2857).
3. 4-Amino-2-methyl-5-(phosphooxymethyl)pyrimidine <=> 4-Amino-5-hydroxymethyl-2-methylpyrimidine diphosphate. ATP + 4-Amino-2-methyl-5-(phosphooxymethyl)pyrimidine <=> ADP + 4-Amino-5-hydroxymethyl-2-methylpyrimidine diphosphate (R04509, EC 2.7.4.7). Catalysed by hydroxymethylpyrimidine/phosphomethylpyrimidine kinase: thiD.
4. 4-Amino-5-hydroxymethyl-2-methylpyrimidine diphosphate + 4-Methyl-5-(2-phosphooxyethyl)thiazole <=> Thiamin monophosphate. 4-Amino-5-hydroxymethyl-2-methylpyrimidine diphosphate + 4-Methyl-5-(2-phosphooxyethyl)thiazole <=> Diphosphate + Thiamin monophosphate (R03223, EC 2.5.1.3). Catalysed by thiamine-phosphate pyrophosphorylase: thiE (CLH_2855).

## Proline biosynthesis, glutamate => proline (module M00015, complete in this genome)
1. L-Glutamate <=> L-Glutamyl 5-phosphate. ATP + L-Glutamate <=> ADP + L-Glutamyl 5-phosphate (R00239, EC 2.7.2.11). Catalysed by glutamate 5-kinase: proB (CLH_0046).
2. L-Glutamyl 5-phosphate <=> L-Glutamate 5-semialdehyde. L-Glutamate 5-semialdehyde + Orthophosphate + NADP+ <=> L-Glutamyl 5-phosphate + NADPH + H+ (R03313, EC 1.2.1.41). Catalysed by glutamate-5-semialdehyde dehydrogenase: proA (CLH_0047).
3. L-Glutamate 5-semialdehyde <=> (S)-1-Pyrroline-5-carboxylate. L-Glutamate 5-semialdehyde <=> (S)-1-Pyrroline-5-carboxylate + H2O (R03314). Non-enzymatic.
4. (S)-1-Pyrroline-5-carboxylate <=> L-Proline. L-Proline + NADP+ <=> (S)-1-Pyrroline-5-carboxylate + NADPH + H+ (R01251, EC 1.5.1.2). Catalysed by pyrroline-5-carboxylate reductase: proC (CLH_3372).

## Phosphatidylethanolamine (PE) biosynthesis, PA => PS => PE (module M00093, complete in this genome)
1. Phosphatidate <=> CDP-diacylglycerol. CTP + Phosphatidate <=> Diphosphate + CDP-diacylglycerol (R01799, EC 2.7.7.41). Catalysed by phosphatidate cytidylyltransferase: cdsA (CLH_1214).
2. CDP-diacylglycerol <=> Phosphatidylserine. CDP-diacylglycerol + L-Serine <=> CMP + Phosphatidylserine (R01800, EC 2.7.8.8). Catalysed by CDP-diacylglycerol---serine O-phosphatidyltransferase: pssA (CLH_2833).
3. Phosphatidylserine <=> Phosphatidylethanolamine. Phosphatidylserine <=> Phosphatidylethanolamine + CO2 (R02055, EC 4.1.1.65). Catalysed by phosphatidylserine decarboxylase: psd (CLH_0032).

## Arginine biosynthesis, ornithine => arginine (module M00844, complete in this genome)
1. Carbamoyl phosphate + L-Ornithine <=> L-Citrulline. Carbamoyl phosphate + L-Ornithine <=> Orthophosphate + L-Citrulline (R01398, EC 2.1.3.3). Catalysed by ornithine carbamoyltransferase: argF (CLH_2871).
2. L-Citrulline + L-Aspartate <=> N-(L-Arginino)succinate. ATP + L-Citrulline + L-Aspartate <=> AMP + Diphosphate + N-(L-Arginino)succinate (R01954, EC 6.3.4.5). Catalysed by argininosuccinate synthase: argG (CLH_2865).
3. N-(L-Arginino)succinate <=> L-Arginine + Fumarate. N-(L-Arginino)succinate <=> Fumarate + L-Arginine (R01086, EC 4.3.2.1). Catalysed by argininosuccinate lyase: argH (CLH_2866).

## Cysteine biosynthesis, serine => cysteine (module M00021, complete in this genome)
1. L-Serine <=> O-Acetyl-L-serine. L-Serine + Acetyl-CoA <=> O-Acetyl-L-serine + CoA (R00586, EC 2.3.1.30). Catalysed by serine O-acetyltransferase: cysE (CLH_2827).
2. O-Acetyl-L-serine + Hydrogen sulfide <=> L-Cysteine. O-Acetyl-L-serine + Hydrogen sulfide <=> L-Cysteine + Acetate (R00897, EC 2.5.1.47). Catalysed by cysteine synthase: CLH_1484, cysK (CLH_2828).

## Phosphate acetyltransferase-acetate kinase pathway, acetyl-CoA => acetate (module M00579, complete in this genome)
1. Acetyl-CoA <=> Acetyl phosphate. Acetyl-CoA + Orthophosphate <=> CoA + Acetyl phosphate (R00230, EC 2.3.1.8). Catalysed by phosphate acetyltransferase: pta (CLH_1185); putative phosphotransacetylase: CLH_1389.
2. Acetyl phosphate <=> Acetate. ATP + Acetate <=> ADP + Acetyl phosphate (R00315, EC 2.7.2.1). Catalysed by acetate kinase: ackA (CLH_1186).

## Glycogen degradation, glycogen => glucose-6P (module M00855, complete in this genome)
1. Starch <=> D-Glucose 1-phosphate. Starch + Orthophosphate <=> Amylose + D-Glucose 1-phosphate (R02111, EC 2.4.1.1). Catalysed by glycogen phosphorylase: CLH_0914, CLH_3165; 4-alpha-glucanotransferase: malQ (CLH_0913); pullulanase: pulA (CLH_2730).
2. D-Glucose 1-phosphate <=> D-Glucose 6-phosphate (R08639, EC 5.4.2.2). Catalysed by phosphoglucomutase: CLH_2229.

## Reductive pentose phosphate cycle (Calvin cycle) (module M00165, partly present)
1. CO2 + D-Ribulose 1,5-bisphosphate <=> 3-Phospho-D-glycerate. Reaction R00024. No gene is listed for this step.
2. 3-Phospho-D-glycerate <=> 3-Phospho-D-glyceroyl phosphate. Reaction R01512 (pgk), as in step 7 of module M00001.
3. 3-Phospho-D-glyceroyl phosphate <=> D-Glyceraldehyde 3-phosphate. Reaction R01061 (gap), as in step 6 of module M00001.
4. D-Glyceraldehyde 3-phosphate <=> Glycerone phosphate. Reaction R01015 (tpiA), as in step 5 of module M00001.
5. D-Glyceraldehyde 3-phosphate + Glycerone phosphate <=> D-Fructose 1,6-bisphosphate. Reaction R01068 (CLH_1252, fba), as in step 4 of module M00001.
6. D-Fructose 1,6-bisphosphate <=> D-Fructose 6-phosphate. D-Fructose 1,6-bisphosphate + H2O <=> D-Fructose 6-phosphate + Orthophosphate (R00762, EC 3.1.3.11). Catalysed by fructose-1,6-bisphosphatase III: fbp (CLH_2300).
7. D-Fructose 6-phosphate + D-Glyceraldehyde 3-phosphate <=> D-Erythrose 4-phosphate + D-Xylulose 5-phosphate. Reaction R01067 (CLH_1496, CLH_1497, CLH_3106, CLH_3107, CLH_3323, CLH_3324), as in step 1 of module M00007.
8. D-Erythrose 4-phosphate + Glycerone phosphate <=> Sedoheptulose 1,7-bisphosphate. Sedoheptulose 1,7-bisphosphate <=> Glycerone phosphate + D-Erythrose 4-phosphate (R01829, EC 4.1.2.13). Catalysed by fructose-bisphosphate aldolase, class II: CLH_1252, fba.
9. From the product of step 7: D-Erythrose 4-phosphate + D-Fructose 6-phosphate <=> Sedoheptulose 7-phosphate + D-Glyceraldehyde 3-phosphate. Reaction R08575 (CLH_1499), as in step 2 of module M00007.
10. From the product of step 8: Sedoheptulose 1,7-bisphosphate <=> Sedoheptulose 7-phosphate. Reaction R01845. No gene is listed for this step.
11. Sedoheptulose 7-phosphate + D-Glyceraldehyde 3-phosphate <=> D-Ribose 5-phosphate + D-Xylulose 5-phosphate. Reaction R01641 (CLH_1496, CLH_1497, CLH_3106, CLH_3107, CLH_3323, CLH_3324), as in step 3 of module M00007.
12. D-Ribose 5-phosphate <=> D-Ribulose 5-phosphate. Reaction R01056 (rpiB), as in step 5 of module M00007.
13. From the product of step 11: D-Xylulose 5-phosphate <=> D-Ribulose 5-phosphate. Reaction R01529 (rpe), as in step 4 of module M00007.
14. D-Ribulose 5-phosphate <=> D-Ribulose 1,5-bisphosphate. Reaction R01523. No gene is listed for this step.

## De novo purine biosynthesis, PRPP + glutamine => IMP (module M00048, partly present)
1. 5-Phospho-alpha-D-ribose 1-diphosphate + L-Glutamine <=> 5-Phosphoribosylamine. 5-Phosphoribosylamine + Diphosphate + L-Glutamate <=> L-Glutamine + 5-Phospho-alpha-D-ribose 1-diphosphate + H2O (R01072, EC 2.4.2.14). Catalysed by amidophosphoribosyltransferase: purF (CLH_1040).
2. 5-Phosphoribosylamine <=> 5'-Phosphoribosylglycinamide. ATP + 5-Phosphoribosylamine + Glycine <=> ADP + Orthophosphate + 5'-Phosphoribosylglycinamide (R04144, EC 6.3.4.13). Catalysed by phosphoribosylamine---glycine ligase: purD (CLH_1044).
3. 5'-Phosphoribosylglycinamide <=> 5'-Phosphoribosyl-N-formylglycinamide. 10-Formyltetrahydrofolate + 5'-Phosphoribosylglycinamide <=> Tetrahydrofolate + 5'-Phosphoribosyl-N-formylglycinamide (R04325, EC 2.1.2.2). Catalysed by phosphoribosylglycinamide formyltransferase 1: purN (CLH_1042).
4. 5'-Phosphoribosyl-N-formylglycinamide <=> 2-(Formamido)-N1-(5'-phosphoribosyl)acetamidine. ATP + 5'-Phosphoribosyl-N-formylglycinamide + L-Glutamine + H2O <=> ADP + Orthophosphate + 2-(Formamido)-N1-(5'-phosphoribosyl)acetamidine + L-Glutamate (R04463, EC 6.3.5.3). Catalysed by phosphoribosylformylglycinamidine synthase: CLH_1037.
5. 2-(Formamido)-N1-(5'-phosphoribosyl)acetamidine <=> Aminoimidazole ribotide. ATP + 2-(Formamido)-N1-(5'-phosphoribosyl)acetamidine <=> ADP + Orthophosphate + Aminoimidazole ribotide (R04208, EC 6.3.3.1). Catalysed by phosphoribosylformylglycinamidine cyclo-ligase: purM (CLH_1041).
6. Aminoimidazole ribotide <=> 5-Carboxyamino-1-(5-phospho-D-ribosyl)imidazole. Reaction R07404. No gene is listed for this step.
7. 5-Carboxyamino-1-(5-phospho-D-ribosyl)imidazole <=> 1-(5-Phospho-D-ribosyl)-5-amino-4-imidazolecarboxylate (R07405, EC 5.4.99.18). Catalysed by 5-(carboxyamino)imidazole ribonucleotide mutase: purE (CLH_1038).
8. 1-(5-Phospho-D-ribosyl)-5-amino-4-imidazolecarboxylate <=> 1-(5'-Phosphoribosyl)-5-amino-4-(N-succinocarboxamide)-imidazole. ATP + 1-(5-Phospho-D-ribosyl)-5-amino-4-imidazolecarboxylate + L-Aspartate <=> ADP + Orthophosphate + 1-(5'-Phosphoribosyl)-5-amino-4-(N-succinocarboxamide)-imidazole (R04591, EC 6.3.2.6). Catalysed by phosphoribosylaminoimidazole-succinocarboxamide synthase: purC (CLH_1039).
